One subsystem of LF_bin_3_pep (JianfengLiu1/Biohydrogen_GEMs_iMeta), a genome-scale metabolic model of an organism or community that the file does not name: 5 reactions and 7 genes.
The model file names no subsystems; reactions are grouped by the subsystem or pathway that their identifiers have in BiGG, VMH, KEGG or MetaCyc, so a group may be only a fragment of its pathway.

reaction | equation | compartment | EC | gene rule | PMID
Alanyl aminopeptidase (cys-gly) | Cys Gly + H2O → L-Cysteine + Glycine | cytosol | 3.4.11.1, 3.4.11.2, 3.4.11.23, 3.4.13.-, 3.4.13.18 | LF_bin_3_GM001335 or LF_bin_3_GM001542 | -
Cysteine Desulfhydrase | L-Cysteine + H2O → Hydrogen sulfide + Ammonium + Pyruvate | cytosol | 4.4.1.1, 4.4.1.28, 4.4.1.8 | LF_bin_3_GM000312 or LF_bin_3_GM001422 | -
Cysteine synthase | O-Acetyl-L-serine + Hydrogen sulfide → Acetate + L-Cysteine + H+ | cytosol | 2.5.1.47, 2.5.1.65 | LF_bin_3_GM000762 or LF_bin_3_GM001596 | -
Cysteine synthase | O-Acetyl-L-serine + Hydrogen sulfide → Acetate + L-Cysteine + H+ | cytosol | 2.5.1.47, 2.5.1.65 | LF_bin_3_GM001596 | -
Serine O-acetyltransferase | Acetyl-CoA + L-Serine ⇌ O-Acetyl-L-serine + CoA | cytosol | 2.3.1.30 | LF_bin_3_GM000628 | -

Genes: LF_bin_3_GM001335, LF_bin_3_GM001542, LF_bin_3_GM000312, LF_bin_3_GM001422, LF_bin_3_GM000762, LF_bin_3_GM001596, LF_bin_3_GM000628

Subsystem: Cysteine Metabolism